Pathway: Metabolic pathways - Thermotoga sp. Cell2 (part 3 of 4)
KEGG pathway thz01100
Organism: Thermotoga sp. Cell2 (Prokaryotes > Bacteria > Thermotogota > Thermotoga)
Projected from a reference pathway through KEGG orthologs, so not all of it need apply to this organism.
Only part of this genome's gene assignments is listed here.

UDP-ManNAc3NAcA biosynthesis, UDP-GlcNAc => UDP-ManNAc3NAcA (module M01035, partly present):
1) UDP-N-acetyl-alpha-D-glucosamine <=> UDP-N-acetyl-2-amino-2-deoxy-D-glucuronate. UDP-N-acetyl-alpha-D-glucosamine + 2 NAD+ + H2O <=> UDP-N-acetyl-2-amino-2-deoxy-D-glucuronate + 2 NADH + 2 H+ (R00421, EC 1.1.1.136). Catalysed by UDP-N-acetyl-D-glucosamine dehydrogenase: CELL2_01830.
2) UDP-N-acetyl-2-amino-2-deoxy-D-glucuronate <=> UDP-2-acetamido-2-deoxy-alpha-D-ribo-hex-3-uluronate. UDP-N-acetyl-2-amino-2-deoxy-D-glucuronate + NAD+ <=> UDP-2-acetamido-2-deoxy-alpha-D-ribo-hex-3-uluronate + NADH + H+ (R10140, EC 1.1.1.335). Catalysed by UDP-N-acetyl-2-amino-2-deoxyglucuronate dehydrogenase: CELL2_01820.
3) UDP-2-acetamido-2-deoxy-alpha-D-ribo-hex-3-uluronate <=> UDP-2-acetamido-3-amino-2,3-dideoxy-alpha-D-glucuronate. Reaction R10141.
4) UDP-2-acetamido-3-amino-2,3-dideoxy-alpha-D-glucuronate <=> UDP-2,3-diacetamido-2,3-dideoxy-alpha-D-glucuronate. Reaction R10100.
5) UDP-2,3-diacetamido-2,3-dideoxy-alpha-D-glucuronate <=> UDP-2,3-diacetamido-2,3-dideoxy-alpha-D-mannuronate (R09600, EC 5.1.3.23). Catalysed by UDP-GlcNAc3NAcA epimerase: CELL2_01685.

Serine biosynthesis, glycerate-3P => serine (module M00020, partly present):
1) 3-Phospho-D-glycerate <=> 3-Phosphonooxypyruvate. 3-Phospho-D-glycerate + NAD+ <=> 3-Phosphonooxypyruvate + NADH + H+ (R01513, EC 1.1.1.95). Catalysed by D-3-phosphoglycerate dehydrogenase / 2-oxoglutarate reductase: CELL2_03145.
2) 3-Phosphonooxypyruvate <=> O-Phospho-L-serine. Reaction R04173.
3) O-Phospho-L-serine <=> L-Serine. O-Phospho-L-serine + H2O <=> L-Serine + Orthophosphate (R00582, EC 3.1.3.3). Catalysed by phosphoserine phosphatase: CELL2_07345.

Methionine degradation (module M00035, partly present):
1) L-Methionine <=> S-Adenosyl-L-methionine. Orthophosphate + Diphosphate + S-Adenosyl-L-methionine <=> ATP + L-Methionine + H2O (R00177, EC 2.5.1.6). Catalysed by S-adenosylmethionine synthetase: CELL2_05965.
2) S-Adenosyl-L-methionine <=> S-Adenosyl-L-homocysteine. Reaction R04858.
3) S-Adenosyl-L-homocysteine <=> L-Homocysteine. S-Adenosyl-L-homocysteine + H2O <=> Adenosine + L-Homocysteine (R00192, EC 3.13.2.1). Catalysed by adenosylhomocysteinase: CELL2_03905.
4) L-Serine + L-Homocysteine <=> L-Cystathionine. Reaction R01290.

Polyamine biosynthesis, arginine => agmatine => putrescine => spermidine (module M00133, partly present):
1) L-Arginine <=> Agmatine. Reaction R00566.
2) Agmatine <=> Putrescine. Reaction R01157.
3) New starting compound: S-Adenosyl-L-methionine <=> S-Adenosylmethioninamine. S-Adenosyl-L-methionine + H+ <=> S-Adenosylmethioninamine + CO2 (R00178, EC 4.1.1.50). Catalysed by S-adenosylmethionine decarboxylase: CELL2_01435.
4) S-Adenosylmethioninamine + Putrescine <=> Spermidine. S-Adenosylmethioninamine + Putrescine <=> 5'-Methylthioadenosine + Spermidine (R01920, EC 2.5.1.16). Catalysed by spermidine synthase: CELL2_01440.

Proline biosynthesis, glutamate => proline (module M00015, partly present):
1) L-Glutamate <=> L-Glutamyl 5-phosphate. Reaction R00239.
2) L-Glutamyl 5-phosphate <=> L-Glutamate 5-semialdehyde. L-Glutamate 5-semialdehyde + Orthophosphate + NADP+ <=> L-Glutamyl 5-phosphate + NADPH + H+ (R03313, EC 1.2.1.41). Catalysed by glutamate-5-semialdehyde dehydrogenase: proA (CELL2_03290).
3) L-Glutamate 5-semialdehyde <=> (S)-1-Pyrroline-5-carboxylate. L-Glutamate 5-semialdehyde <=> (S)-1-Pyrroline-5-carboxylate + H2O (R03314). Non-enzymatic.
4) (S)-1-Pyrroline-5-carboxylate <=> L-Proline. L-Proline + NADP+ <=> (S)-1-Pyrroline-5-carboxylate + NADPH + H+ (R01251, EC 1.5.1.2). Catalysed by pyrroline-5-carboxylate reductase: CELL2_01855.

Guanine ribonucleotide degradation, GMP => Urate (module M00959, partly present):
1) GMP <=> Guanosine. GMP + H2O <=> Guanosine + Orthophosphate (R01227, EC 3.1.3.5). Catalysed by 5'/3'-nucleotidase: CELL2_05945; 5'-nucleotidase / UDP-sugar diphosphatase: ushA (CELL2_04770).
2) Guanosine <=> Guanine. Guanosine + Orthophosphate <=> Guanine + alpha-D-Ribose 1-phosphate (R02147, EC 2.4.2.1). Catalysed by purine-nucleoside phosphorylase: CELL2_05500, CELL2_06295.
3) Guanine <=> Xanthine. Reaction R01676.
4) Xanthine <=> Urate. Reaction R02103 or R02107.

Further reactions:
Malonyl-CoA + Acyl-carrier protein <=> Malonyl-[acyl-carrier protein]. Malonyl-CoA + Acyl-carrier protein <=> CoA + Malonyl-[acyl-carrier protein] (R01626, EC 2.3.1.39). Catalysed by [acyl-carrier-protein] S-malonyltransferase: CELL2_00680.
Pyruvate <=> Phosphoenolpyruvate. ATP + Pyruvate + Orthophosphate <=> AMP + Phosphoenolpyruvate + Diphosphate (R00206, EC 2.7.9.1). Catalysed by pyruvate, orthophosphate dikinase: CELL2_03395.
2-Oxoglutarate <=> L-Glutamate. L-Glutamate + NADP+ + H2O <=> 2-Oxoglutarate + Ammonia + NADPH + H+ (R00248, EC 1.4.1.13, 1.4.1.3). Catalysed by glutamate dehydrogenase (NAD(P)+): CELL2_08975; glutamate synthase (NADPH) small chain: CELL2_06060, CELL2_08015.
D-Erythrose 4-phosphate + Glycerone phosphate <=> Sedoheptulose 1,7-bisphosphate. Sedoheptulose 1,7-bisphosphate <=> Glycerone phosphate + D-Erythrose 4-phosphate (R01829, EC 4.1.2.13). Catalysed by fructose-bisphosphate aldolase, class II: CELL2_03390; fructose-bisphosphate aldolase, class I: CELL2_03250.
5'-Methylthioadenosine <=> 5-Methylthio-D-ribose. 5'-Methylthioadenosine + H2O <=> Adenine + 5-Methylthio-D-ribose (R01401, EC 3.2.2.9). Catalysed by adenosylhomocysteine nucleosidase: CELL2_08415.
S-Methyl-5-thio-D-ribose 1-phosphate <=> S-Methyl-5-thio-D-ribulose 1-phosphate (R04420, EC 5.3.1.23). Catalysed by methylthioribose-1-phosphate isomerase: CELL2_00090.
Hydroxypyruvate <=> D-Glycerate. D-Glycerate + NAD+ <=> Hydroxypyruvate + NADH + H+ (R01388, EC 1.1.1.81). Catalysed by hydroxypyruvate reductase: CELL2_07200.
D-Glycerate <=> 2-Phospho-D-glycerate. D-Glycerate + ATP <=> 2-Phospho-D-glycerate + ADP (R08572, EC 2.7.1.165). Catalysed by glycerate 2-kinase: CELL2_06350.
L-Glutamate <=> L-Glutamyl-tRNA(Glu). tRNA(Glu) + L-Glutamate + ATP <=> L-Glutamyl-tRNA(Glu) + Diphosphate + AMP (R05578, EC 6.1.1.17, 6.1.1.24). Catalysed by glutamyl-tRNA synthetase: gltX (CELL2_04785), gltX (CELL2_07460).
Hydroxypyruvate <=> D-Glycerate. D-Glycerate + NADP+ <=> Hydroxypyruvate + NADPH + H+ (R01392, EC 1.1.1.81). Catalysed by hydroxypyruvate reductase: CELL2_07200.
Uridine <=> alpha-D-Ribose 1-phosphate. Uridine + Orthophosphate <=> Uracil + alpha-D-Ribose 1-phosphate (R01876, EC 2.4.2.2). Catalysed by pyrimidine-nucleoside phosphorylase: CELL2_05990.
Adenylyl-[sulfur-carrier protein] <=> Thiocarboxy-[sulfur-carrier protein]. [Enzyme]-S-sulfanylcysteine + Adenylyl-[sulfur-carrier protein] + Reduced acceptor <=> AMP + Thiocarboxy-[sulfur-carrier protein] + [Enzyme]-cysteine + Acceptor (R07461, EC 2.8.1.4). Catalysed by tRNA uracil 4-sulfurtransferase: CELL2_05785.
Demethylmenaquinol <=> Menaquinol. Demethylmenaquinol + S-Adenosyl-L-methionine <=> Menaquinol + S-Adenosyl-L-homocysteine (R09736, EC 2.1.1.163). Catalysed by demethylmenaquinone methyltransferase / 2-methoxy-6-polyprenyl-1,4-benzoquinol methylase: CELL2_00920.
2-Methoxy-6-all-trans-polyprenyl-1,4-benzoquinol <=> 5-Methoxy-2-methyl-3-(all-trans-polyprenyl)benzene-1,4-diol. S-Adenosyl-L-methionine + 2-Methoxy-6-all-trans-polyprenyl-1,4-benzoquinol <=> S-Adenosyl-L-homocysteine + 5-Methoxy-2-methyl-3-(all-trans-polyprenyl)benzene-1,4-diol (R09737, EC 2.1.1.201). Catalysed by demethylmenaquinone methyltransferase / 2-methoxy-6-polyprenyl-1,4-benzoquinol methylase: CELL2_00920.
UDP-glucose <=> UDP-glucuronate. UDP-glucose + H2O + 2 NAD+ <=> UDP-glucuronate + 2 NADH + 2 H+ (R00286, EC 1.1.1.22). Catalysed by UDPglucose 6-dehydrogenase: CELL2_01590.
beta-D-Glucuronoside <=> D-Glucuronate. H2O + beta-D-Glucuronoside <=> D-Glucuronate + Alcohol (R01478, EC 3.2.1.31). Catalysed by beta-glucuronidase: CELL2_08750.
D-Xylulose <=> D-Xylulose 5-phosphate. ATP + D-Xylulose <=> ADP + D-Xylulose 5-phosphate (R01639, EC 2.7.1.17). Catalysed by xylulokinase: CELL2_03255, CELL2_04185.
Cob(II)yrinate a,c diamide <=> Adenosyl cobyrinate a,c diamide. 2 ATP + 2 Cob(II)yrinate a,c diamide + [Reduced NADPH---hemoprotein reductase] <=> 2 Triphosphate + 2 Adenosyl cobyrinate a,c diamide + [Oxidized NADPH---hemoprotein reductase] (R12184, EC 2.5.1.17). Catalysed by cob(I)alamin adenosyltransferase: CELL2_06910.
(GlcA)2 (GlcNAc)1 (S)1 <=> (GlcA)1 (GlcNAc)1 (S)1. G13040 + H2O <=> G09660 + D-Glucuronate (R07818, EC 3.2.1.31). Catalysed by beta-glucuronidase: CELL2_08750.
ADP <=> dADP. dADP + Thioredoxin disulfide + H2O <=> Thioredoxin + ADP (R02017, EC 1.17.4.1). Catalysed by ribonucleoside-diphosphate reductase alpha chain: CELL2_04175.
GDP <=> dGDP. dGDP + Thioredoxin disulfide + H2O <=> GDP + Thioredoxin (R02019, EC 1.17.4.1). Catalysed by ribonucleoside-diphosphate reductase alpha chain: CELL2_04175.
CDP <=> dCDP. dCDP + Thioredoxin disulfide + H2O <=> Thioredoxin + CDP (R02024, EC 1.17.4.1). Catalysed by ribonucleoside-diphosphate reductase alpha chain: CELL2_04175.
UDP <=> dUDP. dUDP + Thioredoxin disulfide + H2O <=> Thioredoxin + UDP (R02018, EC 1.17.4.1). Catalysed by ribonucleoside-diphosphate reductase alpha chain: CELL2_04175.
L-Leucine <=> 4-Methyl-2-oxopentanoate. L-Leucine + 2-Oxoglutarate <=> 4-Methyl-2-oxopentanoate + L-Glutamate (R01090, EC 2.6.1.42). Catalysed by branched-chain amino acid aminotransferase: CELL2_00510.
Oxaloacetate <=> L-Aspartate. L-Aspartate + 2-Oxoglutarate <=> Oxaloacetate + L-Glutamate (R00355, EC 2.6.1.1). Catalysed by aspartate aminotransferase: CELL2_05760, CELL2_07815.
Indoleglycerol phosphate <=> Indole. Indoleglycerol phosphate <=> Indole + D-Glyceraldehyde 3-phosphate (R02340, EC 4.2.1.20). Catalysed by tryptophan synthase alpha chain: trpA; tryptophan synthase beta chain: CELL2_04075; tryptophan synthase beta chain: CELL2_02070.
IMP <=> Inosine. IMP + H2O <=> Inosine + Orthophosphate (R01126, EC 3.1.3.5). Catalysed by 5'/3'-nucleotidase: CELL2_05945; 5'-nucleotidase / UDP-sugar diphosphatase: ushA.
AMP <=> Adenosine. AMP + H2O <=> Adenosine + Orthophosphate (R00183, EC 3.1.3.5). Catalysed by 5'/3'-nucleotidase: CELL2_05945; 5'-nucleotidase / UDP-sugar diphosphatase: ushA.
Inosine <=> Hypoxanthine. Inosine + Orthophosphate <=> Hypoxanthine + alpha-D-Ribose 1-phosphate (R01863, EC 2.4.2.1). Catalysed by purine-nucleoside phosphorylase: CELL2_05500, CELL2_06295.
Thiamin monophosphate <=> Thiamine. Thiamin monophosphate + H2O <=> Thiamine + Orthophosphate (R02135, EC 3.1.3.1, 3.1.3.100). Catalysed by alkaline phosphatase: CELL2_03990; ribosome biogenesis GTPase / thiamine phosphate phosphatase: CELL2_05660.
Thiamine <=> Thiamin diphosphate. ATP + Thiamine <=> AMP + Thiamin diphosphate (R00619, EC 2.7.6.2). Catalysed by thiamine pyrophosphokinase: CELL2_00210.
N-Formimino-L-glutamate <=> L-Glutamate. 5-Formiminotetrahydrofolate + L-Glutamate <=> Tetrahydrofolate + N-Formimino-L-glutamate (R02287, EC 2.1.2.5). Catalysed by glutamate formiminotransferase / 5-formyltetrahydrofolate cyclo-ligase: CELL2_00450.
Dethiobiotin <=> Biotin. Dethiobiotin + Sulfur donor + 2 S-Adenosyl-L-methionine + 2 e- + 2 H+ <=> Biotin + 2 L-Methionine + 2 5'-Deoxyadenosine (R01078, EC 2.8.1.6). Catalysed by biotin synthase: CELL2_07740.
L-Threonine <=> 2-Oxobutanoate. L-Threonine <=> 2-Oxobutanoate + Ammonia (R00996, EC 4.3.1.19). Catalysed by threonine dehydratase: CELL2_03000.
S-Adenosyl-L-homocysteine <=> S-Ribosyl-L-homocysteine. S-Adenosyl-L-homocysteine + H2O <=> S-Ribosyl-L-homocysteine + Adenine (R00194, EC 3.2.2.9). Catalysed by adenosylhomocysteine nucleosidase: CELL2_08415.
7,8-Dihydroneopterin 3'-triphosphate <=> 6-Pyruvoyltetrahydropterin. 7,8-Dihydroneopterin 3'-triphosphate <=> 6-Pyruvoyltetrahydropterin + Triphosphate (R04286, EC 4.2.3.12). Catalysed by 6-pyruvoyltetrahydropterin/6-carboxytetrahydropterin synthase: CELL2_04585.
dUMP <=> dTMP. 5,10-Methylenetetrahydrofolate + dUMP + NADPH + H+ <=> Tetrahydrofolate + dTMP + NADP+ (R06613, EC 2.1.1.148). Catalysed by thymidylate synthase (FAD): thyX (CELL2_02530).
dTMP <=> dTDP. ATP + dTMP <=> ADP + dTDP (R02094, EC 2.7.4.9). Catalysed by dTMP kinase: CELL2_08560.
(2R)-O-Phospho-3-sulfolactate <=> (2R)-3-Sulfolactate. (2R)-O-Phospho-3-sulfolactate + H2O <=> (2R)-3-Sulfolactate + Orthophosphate (R05789, EC 3.1.3.71). Catalysed by 2-phosphosulfolactate phosphatase: CELL2_00685.
L-Ribulose 5-phosphate <=> D-Xylulose 5-phosphate (R05850, EC 5.1.3.4). Catalysed by L-ribulose-5-phosphate 4-epimerase: CELL2_03340.
D-Galacturonate <=> D-Tagaturonate (R01983, EC 5.3.1.12). Catalysed by glucuronate isomerase: CELL2_04460.
L-Serine <=> Pyruvate. L-Serine <=> Pyruvate + Ammonia (R00220, EC 4.3.1.19). Catalysed by threonine dehydratase: CELL2_03000.
D-Glucose 1-phosphate <=> dTDP-glucose. dTTP + D-Glucose 1-phosphate <=> Diphosphate + dTDP-glucose (R02328, EC 2.7.7.24). Catalysed by glucose-1-phosphate thymidylyltransferase: CELL2_00350.
Decaprenol phosphate + UDP-N-acetyl-D-glucosamine <=> GlcNAc-pyrophosphoryldecaprenol. UDP-N-acetyl-D-glucosamine + Decaprenol phosphate <=> UMP + GlcNAc-pyrophosphoryldecaprenol (R12075, EC 2.7.8.35). Catalysed by UDP-GlcNAc:undecaprenyl-phosphate/decaprenyl-phosphate GlcNAc-1-phosphate transferase: CELL2_00645, CELL2_06535.
GDP-4-dehydro-6-deoxy-D-mannose <=> GDP-4-amino-4,6-dideoxy-alpha-D-mannose. GDP-4-amino-4,6-dideoxy-alpha-D-mannose + 2-Oxoglutarate <=> GDP-4-dehydro-6-deoxy-D-mannose + L-Glutamate (R10460, EC 2.6.1.102). Catalysed by perosamine synthetase: CELL2_01885.
1D-myo-Inositol 3-phosphate <=> myo-Inositol. 1D-myo-Inositol 3-phosphate + H2O <=> myo-Inositol + Orthophosphate (R01187, EC 3.1.3.25). Catalysed by myo-inositol-1(or 4)-monophosphatase: CELL2_07170.
1-Acyl-sn-glycerol 3-phosphate <=> Phosphatidate. Phosphatidate + CoA <=> 1-Acyl-sn-glycerol 3-phosphate + Acyl-CoA (R02241, EC 2.3.1.51). Catalysed by 1-acyl-sn-glycerol-3-phosphate acyltransferase: CELL2_05790.
Octanoyl-[acp] <=> [Glycine cleavage system H]-N6-octanoyl-L-lysine. Octanoyl-[acp] + Glycine cleavage system H <=> [Glycine cleavage system H]-N6-octanoyl-L-lysine + Acyl-carrier protein (R12428, EC 2.3.1.181). Catalysed by lipoyl(octanoyl) transferase: CELL2_01155.
(S)-1-Pyrroline-5-carboxylate <=> L-Proline. L-Proline + NAD+ <=> (S)-1-Pyrroline-5-carboxylate + NADH + H+ (R01248, EC 1.5.1.2). Catalysed by pyrroline-5-carboxylate reductase: CELL2_01855.
Prephenate <=> Phenylpyruvate. Prephenate <=> Phenylpyruvate + H2O + CO2 (R01373, EC 4.2.1.51). Catalysed by chorismate mutase / prephenate dehydratase: CELL2_03995.
Phenylpyruvate <=> L-Phenylalanine. L-Phenylalanine + 2-Oxoglutarate <=> Phenylpyruvate + L-Glutamate (R00694, EC 2.6.1.1, 2.6.1.9). Catalysed by aspartate aminotransferase: CELL2_05760, CELL2_07815; histidinol-phosphate aminotransferase: CELL2_08860.
Phosphatidate <=> CDP-diacylglycerol. CTP + Phosphatidate <=> Diphosphate + CDP-diacylglycerol (R01799, EC 2.7.7.41). Catalysed by phosphatidate cytidylyltransferase: CELL2_07225.
L-Ornithine <=> D-Ornithine (R00672, EC 5.1.1.12). Catalysed by ornithine racemase: CELL2_06290.
L-Arogenate <=> L-Phenylalanine. L-Arogenate <=> L-Phenylalanine + H2O + CO2 (R00691, EC 4.2.1.51). Catalysed by chorismate mutase / prephenate dehydratase: CELL2_03995.
L-Ornithine <=> Putrescine. L-Ornithine <=> Putrescine + CO2 (R00670, EC 4.1.1.17). Catalysed by ornithine decarboxylase: CELL2_04795.
Starch <=> D-Glucose 1-phosphate. Starch + Orthophosphate <=> Amylose + D-Glucose 1-phosphate (R02111, EC 2.4.1.1). Catalysed by glycogen phosphorylase: CELL2_08230; pullulanase: CELL2_04965.
UDP-N-acetyl-alpha-D-glucosamine <=> UDP-N-acetyl-D-mannosamine (R00420, EC 5.1.3.14). Catalysed by UDP-N-acetylglucosamine 2-epimerase (non-hydrolysing): CELL2_08890.
Ubiquinone + NADH + H+ => Ubiquinol + NAD+. Ubiquinone + NADH + H+ + 4 H+ <=> Ubiquinol + NAD+ + 4 H+ (R11945, EC 7.1.1.2). Catalysed by NADH-quinone oxidoreductase subunit B: CELL2_08030; NADH-quinone oxidoreductase subunit C: CELL2_08025; NADH-quinone oxidoreductase subunit D: CELL2_08020; NADH-quinone oxidoreductase subunit E: CELL2_03625, CELL2_04730; NADH-quinone oxidoreductase subunit F: CELL2_03620, CELL2_04740; NADH-quinone oxidoreductase subunit H: CELL2_08035.
D-Ribose 5-phosphate <=> 5-Phospho-alpha-D-ribose 1-diphosphate. ATP + D-Ribose 5-phosphate <=> AMP + 5-Phospho-alpha-D-ribose 1-diphosphate (R01049, EC 2.7.6.1). Catalysed by ribose-phosphate pyrophosphokinase: CELL2_06125.
ADP + Orthophosphate <=> ATP + H2O. ATP + H2O <=> ADP + Orthophosphate (R00086, EC 3.6.1.15). Catalysed by nucleoside-triphosphatase: CELL2_04595.
D-Ribose 5-phosphate + D-Glyceraldehyde 3-phosphate + L-Glutamine <=> Pyridoxal phosphate. D-Ribose 5-phosphate + D-Glyceraldehyde 3-phosphate + L-Glutamine <=> Pyridoxal phosphate + L-Glutamate + 3 H2O + Orthophosphate (R10089, EC 4.3.3.6). Catalysed by pyridoxal 5'-phosphate synthase pdxS subunit: CELL2_02410; pyridoxal 5'-phosphate synthase pdxT subunit: CELL2_02415.
2-Oxoadipate <=> Glutaryl-CoA. 2-Oxoadipate + CoA + NAD+ <=> Glutaryl-CoA + CO2 + NADH + H+ (R01933, EC 1.2.1.-). Catalysed by dihydrolipoyl dehydrogenase: CELL2_02810.
Malonyl-[acyl-carrier protein] + Hexadecanoyl-[acp] <=> 3-Oxostearoyl-[acp]. Hexadecanoyl-[acp] + Malonyl-[acyl-carrier protein] <=> 3-Oxostearoyl-[acp] + Acyl-carrier protein + CO2 (R07762, EC 2.3.1.179). Catalysed by 3-oxoacyl-[acyl-carrier-protein] synthase II: CELL2_00660.
3-Oxostearoyl-[acp] <=> (3R)-3-Hydroxyoctadecanoyl-[acyl-carrier protein]. 3-Oxostearoyl-[acp] + NADPH + H+ <=> (3R)-3-Hydroxyoctadecanoyl-[acyl-carrier protein] + NADP+ (R07763, EC 1.1.1.100). Catalysed by 3-oxoacyl-[acyl-carrier protein] reductase: CELL2_05620, CELL2_08225.
(3R)-3-Hydroxyoctadecanoyl-[acyl-carrier protein] <=> (2E)-Octadecenoyl-[acp]. (3R)-3-Hydroxyoctadecanoyl-[acyl-carrier protein] <=> (2E)-Octadecenoyl-[acp] + H2O (R07764, EC 2.3.1.-, 4.2.1.-). Catalysed by 3-hydroxyacyl-[acyl-carrier-protein] dehydratase: fabZ.
(2E)-Octadecenoyl-[acp] <=> Octadecanoyl-[acyl-carrier protein]. (2E)-Octadecenoyl-[acp] + NADH + H+ <=> Octadecanoyl-[acyl-carrier protein] + NAD+ (R07765, EC 1.3.1.9). Catalysed by enoyl-[acyl-carrier protein] reductase II: CELL2_00670.
Retinol <=> Retinal. Retinol + NAD+ <=> Retinal + NADH + H+ (R02124, EC 1.1.1.1). Catalysed by alcohol dehydrogenase: CELL2_04210.
CoA <=> Acyl-carrier protein. CoA + Apo-[acyl-carrier protein] <=> Adenosine 3',5'-bisphosphate + Acyl-carrier protein (R01625, EC 2.7.8.7). Catalysed by holo-[acyl-carrier protein] synthase: acpS (CELL2_01235).
Propanoyl-CoA <=> Propanoyl phosphate. Propanoyl-CoA + Orthophosphate <=> Propanoyl phosphate + CoA (R00921, EC 2.3.1.8). Catalysed by phosphate acetyltransferase: CELL2_08410; putative phosphotransacetylase: CELL2_02865.
Fumarate <=> L-Aspartate. L-Aspartate <=> Fumarate + Ammonia (R00490, EC 4.3.1.1). Catalysed by aspartate ammonia-lyase: aspA (CELL2_02560).
L-Glutamate <=> L-Glutamine. L-Glutamine + H2O <=> L-Glutamate + Ammonia (R00256, EC 3.5.1.2, 6.3.5.5). Catalysed by carbamoyl-phosphate synthase large subunit: CELL2_01975; carbamoyl-phosphate synthase small subunit: CELL2_01970; phosphoribosylformylglycinamidine synthase subunit PurQ / glutaminase: CELL2_07865.
2-Oxoglutarate <=> L-Glutamate. 2 L-Glutamate + NADP+ <=> L-Glutamine + 2-Oxoglutarate + NADPH + H+ (R00114, EC 1.4.1.13). Catalysed by glutamate synthase (NADPH) small chain: CELL2_06060, CELL2_08015.
2-Oxoglutarate <=> L-Glutamate. L-Glutamate + NAD+ + H2O <=> 2-Oxoglutarate + Ammonia + NADH + H+ (R00243, EC 1.4.1.3). Catalysed by glutamate dehydrogenase (NAD(P)+): CELL2_08975.
(4R)-4-Hydroxy-2-oxoglutarate <=> L-erythro-4-Hydroxyglutamate. L-erythro-4-Hydroxyglutamate + 2-Oxoglutarate <=> (4R)-4-Hydroxy-2-oxoglutarate + L-Glutamate (R05052, EC 2.6.1.1). Catalysed by aspartate aminotransferase: CELL2_05760, CELL2_07815.
L-Serine + Glyoxylate <=> Glycine + Hydroxypyruvate. L-Serine + Pyruvate <=> Hydroxypyruvate + L-Alanine (R00585, EC 2.6.1.51). Catalysed by serine---pyruvate transaminase: CELL2_07205.
Glycine <=> L-Threonine. L-Threonine <=> Glycine + Acetaldehyde (R00751, EC 4.1.2.48). Catalysed by threonine aldolase: CELL2_05465.
Ammonia <=> Hydroxylamine. Ammonia + NAD+ + H2O <=> Hydroxylamine + NADH + H+ (R00143, EC 1.7.99.1). Catalysed by hydroxylamine reductase: CELL2_08210.
Acetyl phosphate <=> Acetate. Acetyl phosphate + H2O <=> Acetate + Orthophosphate (R00317, EC 3.6.1.7). Catalysed by acylphosphatase: CELL2_06460.
Pyruvate <=> (S)-Lactate. (S)-Lactate + NAD+ <=> Pyruvate + NADH + H+ (R00703, EC 1.1.1.27). Catalysed by L-lactate dehydrogenase: CELL2_04825.
L-Cysteate <=> 3-Sulfopyruvate. L-Cysteate + 2-Oxoglutarate <=> 3-Sulfopyruvate + L-Glutamate (R02433, EC 2.6.1.1). Catalysed by aspartate aminotransferase: CELL2_05760, CELL2_07815.
D-Alanine <=> D-Alanyl-D-alanine. ATP + 2 D-Alanine <=> ADP + Orthophosphate + D-Alanyl-D-alanine (R01150, EC 6.3.2.4). Catalysed by D-alanine-D-alanine ligase: CELL2_03460.
D-Cysteine <=> Pyruvate. D-Cysteine + H2O <=> Hydrogen sulfide + Ammonia + Pyruvate (R01874, EC 4.4.1.15). Catalysed by D-cysteine desulfhydrase: CELL2_03635.
3-Sulfinylpyruvate <=> 3-Sulfino-L-alanine. 3-Sulfino-L-alanine + 2-Oxoglutarate <=> 3-Sulfinylpyruvate + L-Glutamate (R02619, EC 2.6.1.1). Catalysed by aspartate aminotransferase: CELL2_05760, CELL2_07815.
L-Cysteine + [Enzyme]-cysteine <=> [Enzyme]-S-sulfanylcysteine. [Enzyme]-cysteine + L-Cysteine <=> [Enzyme]-S-sulfanylcysteine + L-Alanine (R07460, EC 2.8.1.7). Catalysed by cysteine desulfurase: CELL2_05795.
Mercaptopyruvate <=> L-Cysteine. L-Cysteine + 2-Oxoglutarate <=> Mercaptopyruvate + Glutamate (R00896, EC 2.6.1.1). Catalysed by aspartate aminotransferase: CELL2_05760, CELL2_07815.
Phosphoenolpyruvate <=> Pyruvate. Nucleoside triphosphate + Pyruvate <=> NDP + Phosphoenolpyruvate (R02320, EC 2.7.1.40). Catalysed by pyruvate kinase: CELL2_03720.
Oxaloacetate <=> Pyruvate. Oxaloacetate + 2 Sodium cation <=> Pyruvate + CO2 + 2 Sodium cation (R12212, EC 7.2.4.2). Catalysed by oxaloacetate decarboxylase (Na+ extruding) subunit alpha: CELL2_04120; carboxybiotin decarboxylase: CELL2_00250.
2-Oxoglutarate <=> Succinyl-CoA. 2-Oxoglutarate + CoA + NAD+ <=> Succinyl-CoA + CO2 + NADH + H+ (R08549, EC 1.2.1.105). Catalysed by dihydrolipoyl dehydrogenase: CELL2_02810.
D-Glutamate <=> D-Glutamine. D-Glutamine + H2O <=> D-Glutamate + Ammonia (R01579, EC 3.5.1.2). Catalysed by phosphoribosylformylglycinamidine synthase subunit PurQ / glutaminase: CELL2_07865.
5'-Methylthioadenosine <=> 5'-S-Methyl-5'-thioinosine. 5'-Methylthioadenosine + H2O <=> 5'-S-Methyl-5'-thioinosine + Ammonia (R09660, EC 3.5.4.31). Catalysed by 5-methylthioadenosine/S-adenosylhomocysteine deaminase: CELL2_09185.
2-Phenylacetamide <=> Phenylacetic acid. 2-Phenylacetamide + H2O <=> Phenylacetic acid + Ammonia (R02540, EC 3.5.1.4). Catalysed by amidase: CELL2_04170.
Mandelonitrile <=> Prunasin. Prunasin + H2O <=> Mandelonitrile + D-Glucose (R02558, EC 3.2.1.21). Catalysed by beta-glucosidase: CELL2_04935.
Prunasin <=> Amygdalin. Prunasin + D-Glucose <=> Amygdalin + H2O (R02985, EC 3.2.1.21). Catalysed by beta-glucosidase: CELL2_04935.
Quercetin <=> Isoquercitrin. Isoquercitrin + H2O <=> Quercetin + beta-D-Glucose (R13065, EC 3.2.1.21). Catalysed by beta-glucosidase: CELL2_04935.
Glycerone phosphate <=> Methylglyoxal. Glycerone phosphate <=> Methylglyoxal + Orthophosphate (R01016, EC 4.2.3.3). Catalysed by methylglyoxal synthase: mgsA (CELL2_08165).
D-Fructose 6-phosphate <=> D-Fructose 1,6-bisphosphate. Diphosphate + D-Fructose 6-phosphate <=> Orthophosphate + D-Fructose 1,6-bisphosphate (R00764, EC 2.7.1.90). Catalysed by ATP-dependent phosphofructokinase / diphosphate-dependent phosphofructokinase: CELL2_03310.
D-Ribulose 5-phosphate <=> D-Ribulose. ATP + D-Ribulose <=> ADP + D-Ribulose 5-phosphate (R01526, EC 2.7.1.16). Catalysed by ribulokinase: CELL2_03335.
GTP <=> Guanosine 3'-diphosphate 5'-triphosphate. ATP + GTP <=> AMP + Guanosine 3'-diphosphate 5'-triphosphate (R00429, EC 2.7.6.5). Catalysed by GTP diphosphokinase / guanosine-3',5'-bis(diphosphate) 3'-diphosphatase: CELL2_01040.
Guanosine 3'-diphosphate 5'-triphosphate <=> Guanosine 3',5'-bis(diphosphate). Guanosine 3'-diphosphate 5'-triphosphate + H2O <=> Guanosine 3',5'-bis(diphosphate) + Orthophosphate (R03409, EC 3.6.1.11, 3.6.1.40). Catalysed by exopolyphosphatase / guanosine-5'-triphosphate,3'-diphosphate pyrophosphatase: CELL2_03785.
Guanosine 3',5'-bis(diphosphate) <=> GDP. Guanosine 3',5'-bis(diphosphate) + H2O <=> GDP + Diphosphate (R00336, EC 3.1.7.2). Catalysed by GTP diphosphokinase / guanosine-3',5'-bis(diphosphate) 3'-diphosphatase: CELL2_01040.
GDP <=> GTP. GTP + Pyruvate <=> GDP + Phosphoenolpyruvate (R00430, EC 2.7.1.40). Catalysed by pyruvate kinase: CELL2_03720.
Guanine <=> GMP. GMP + Diphosphate <=> Guanine + 5-Phospho-alpha-D-ribose 1-diphosphate (R01229, EC 2.4.2.8). Catalysed by hypoxanthine phosphoribosyltransferase: CELL2_03730.
Xanthine <=> Xanthosine 5'-phosphate. Xanthosine 5'-phosphate + Diphosphate <=> Xanthine + 5-Phospho-alpha-D-ribose 1-diphosphate (R02142, EC 2.4.2.8). Catalysed by hypoxanthine phosphoribosyltransferase: CELL2_03730.
Xanthosine 5'-phosphate <=> Xanthosine. Xanthosine 5'-phosphate + H2O <=> Xanthosine + Orthophosphate (R02719, EC 3.1.3.5). Catalysed by 5'/3'-nucleotidase: CELL2_05945; 5'-nucleotidase / UDP-sugar diphosphatase: ushA.
Xanthosine <=> Xanthine. Xanthosine + Orthophosphate <=> Xanthine + alpha-D-Ribose 1-phosphate (R02297, EC 2.4.2.1). Catalysed by purine-nucleoside phosphorylase: CELL2_05500, CELL2_06295.
dGTP <=> dGMP. dGTP + H2O <=> dGMP + Diphosphate (R01855, EC 3.6.1.-). Catalysed by XTP/dITP diphosphohydrolase: CELL2_03970.
Deoxyguanosine <=> dGMP. dGMP + H2O <=> Deoxyguanosine + Orthophosphate (R01968, EC 3.1.3.5). Catalysed by 5'/3'-nucleotidase: CELL2_05945; 5'-nucleotidase / UDP-sugar diphosphatase: ushA.
Deoxyguanosine <=> Guanine. Deoxyguanosine + Orthophosphate <=> Guanine + 2-Deoxy-D-ribose 1-phosphate (R01969, EC 2.4.2.1). Catalysed by purine-nucleoside phosphorylase: CELL2_05500, CELL2_06295.
GTP <=> dGTP. GTP + Formate <=> dGTP + CO2 + H2O (R11633, EC 1.1.98.6). Catalysed by ribonucleoside-triphosphate reductase (formate): CELL2_02830.
Dihydrofolate <=> Folate. Dihydrofolate + NAD+ <=> Folate + NADH + H+ (R02235, EC 1.5.1.3). Catalysed by dihydrofolate reductase: CELL2_06055.
Folate <=> Tetrahydrofolate. Tetrahydrofolate + 2 NAD+ <=> Folate + 2 NADH + 2 H+ (R00937, EC 1.5.1.3). Catalysed by dihydrofolate reductase: CELL2_06055.
Tetrahydrofolate <=> Folinic acid. Folinic acid + L-Glutamate <=> Tetrahydrofolate + N-Formyl-L-glutamate (R03189, EC 2.1.2.5). Catalysed by glutamate formiminotransferase / 5-formyltetrahydrofolate cyclo-ligase: CELL2_00450.
Folinic acid <=> 5,10-Methenyltetrahydrofolate. ATP + Folinic acid + H+ <=> ADP + Orthophosphate + 5,10-Methenyltetrahydrofolate (R02301, EC 6.3.3.2). Catalysed by glutamate formiminotransferase / 5-formyltetrahydrofolate cyclo-ligase: CELL2_00450.
5,10-Methenyltetrahydrofolate <=> 5-Formiminotetrahydrofolate. 5-Formiminotetrahydrofolate + H+ <=> 5,10-Methenyltetrahydrofolate + Ammonia (R02302, EC 4.3.1.4). Catalysed by formiminotetrahydrofolate cyclodeaminase: CELL2_06480.
Tetrahydrofolate <=> 5,10-Methenyltetrahydrofolate. 5'-Phosphoribosylglycinamide + 5,10-Methenyltetrahydrofolate + H2O <=> 5'-Phosphoribosyl-N-formylglycinamide + Tetrahydrofolate (R04326, EC 2.1.2.2). Catalysed by phosphoribosylglycinamide formyltransferase 1: CELL2_01650, CELL2_07850.
Folate <=> Tetrahydrofolate. Tetrahydrofolate + 2 NADP+ <=> Folate + 2 NADPH + 2 H+ (R00940, EC 1.5.1.3). Catalysed by dihydrofolate reductase: CELL2_06055.
Dihydrofolate <=> Folate. Dihydrofolate + NADP+ <=> Folate + NADPH + H+ (R02236, EC 1.5.1.3). Catalysed by dihydrofolate reductase: CELL2_06055.
L-Methionine <=> Methanethiol. O-Acetyl-L-homoserine + Methanethiol <=> L-Methionine + Acetate (R00651, EC 2.5.1.49). Catalysed by O-acetylhomoserine (thiol)-lyase: CELL2_00240.
Adenosine <=> Adenine. Adenosine + Orthophosphate <=> Adenine + alpha-D-Ribose 1-phosphate (R01561, EC 2.4.2.1). Catalysed by purine-nucleoside phosphorylase: CELL2_05500, CELL2_06295.
AMP <=> Adenine. AMP + Diphosphate <=> Adenine + 5-Phospho-alpha-D-ribose 1-diphosphate (R00190, EC 2.4.2.7). Catalysed by adenine phosphoribosyltransferase: CELL2_07295.
dATP <=> dADP. dATP + Pyruvate <=> dADP + Phosphoenolpyruvate (R01138, EC 2.7.1.40). Catalysed by pyruvate kinase: CELL2_03720.
dADP <=> dAMP. ATP + dAMP <=> ADP + dADP (R01547, EC 2.7.4.3). Catalysed by adenylate kinase: adk.
dAMP <=> Deoxyadenosine. dAMP + H2O <=> Deoxyadenosine + Orthophosphate (R02088, EC 3.1.3.5). Catalysed by 5'/3'-nucleotidase: CELL2_05945; 5'-nucleotidase / UDP-sugar diphosphatase: ushA.
Deoxyadenosine <=> Adenine. Deoxyadenosine + Orthophosphate <=> Adenine + 2-Deoxy-D-ribose 1-phosphate (R02557, EC 2.4.2.1). Catalysed by purine-nucleoside phosphorylase: CELL2_05500, CELL2_06295.
ATP <=> dATP. ATP + Formate <=> dATP + CO2 + H2O (R11634, EC 1.1.98.6). Catalysed by ribonucleoside-triphosphate reductase (formate): CELL2_02830.
L-Methionine <=> L-Methionine S-oxide. L-Methionine + Thioredoxin disulfide + H2O <=> L-Methionine S-oxide + Thioredoxin (R02025, EC 1.8.4.14). Catalysed by L-methionine (R)-S-oxide reductase: CELL2_02180.
Cob(I)yrinate a,c diamide <=> Adenosyl cobyrinate a,c diamide. Cob(I)yrinate a,c diamide + ATP <=> Adenosyl cobyrinate a,c diamide + Triphosphate (R05220, EC 2.5.1.17). Catalysed by cob(I)alamin adenosyltransferase: CELL2_06910.
1-(5'-Phosphoribosyl)-5-amino-4-imidazolecarboxamide <=> 5-Amino-4-imidazolecarboxyamide. 1-(5'-Phosphoribosyl)-5-amino-4-imidazolecarboxamide + Diphosphate <=> 5-Amino-4-imidazolecarboxyamide + 5-Phospho-alpha-D-ribose 1-diphosphate (R04378, EC 2.4.2.7). Catalysed by adenine phosphoribosyltransferase: CELL2_07295.
Hypoxanthine <=> Deoxyinosine. Deoxyinosine + Orthophosphate <=> Hypoxanthine + 2-Deoxy-D-ribose 1-phosphate (R02748, EC 2.4.2.1). Catalysed by purine-nucleoside phosphorylase: CELL2_05500, CELL2_06295.
IMP <=> Hypoxanthine. IMP + Diphosphate <=> Hypoxanthine + 5-Phospho-alpha-D-ribose 1-diphosphate (R01132, EC 2.4.2.8). Catalysed by hypoxanthine phosphoribosyltransferase: CELL2_03730.
Dimethylallyl diphosphate <=> tRNA containing 6-isopentenyladenosine. Dimethylallyl diphosphate + tRNA adenine <=> Diphosphate + tRNA containing 6-isopentenyladenosine (R01122, EC 2.5.1.75). Catalysed by tRNA dimethylallyltransferase: miaA (CELL2_02145).
2-Oxobutanoate <=> Propanoyl-CoA. 2 Oxidized ferredoxin + 2-Oxobutanoate + CoA <=> 2 Reduced ferredoxin + Propanoyl-CoA + CO2 + 2 H+ (R01199, EC 1.2.7.1). Catalysed by pyruvate ferredoxin oxidoreductase alpha subunit: CELL2_04705; pyruvate ferredoxin oxidoreductase beta subunit: CELL2_04700; pyruvate ferredoxin oxidoreductase delta subunit: CELL2_04710; pyruvate ferredoxin oxidoreductase gamma subunit: CELL2_04715.
alpha-D-Glucose <=> D-Fructose (R00878, EC 5.3.1.5). Catalysed by xylose isomerase: CELL2_05920.
D-Fructose <=> D-Fructose 6-phosphate. ATP + D-Fructose <=> ADP + D-Fructose 6-phosphate (R00760, EC 2.7.1.4). Catalysed by fructokinase: CELL2_03270.
D-Fructose 1-phosphate <=> Glycerone phosphate. D-Fructose 1-phosphate <=> Glycerone phosphate + D-Glyceraldehyde (R02568, EC 4.1.2.13). Catalysed by fructose-bisphosphate aldolase, class II: CELL2_03390; fructose-bisphosphate aldolase, class I: CELL2_03250.
D-Fructose 1-phosphate <=> D-Fructose 1,6-bisphosphate. ATP + D-Fructose 1-phosphate <=> ADP + D-Fructose 1,6-bisphosphate (R13203, EC 2.7.1.56). Catalysed by 1-phosphofructokinase: CELL2_00525.
alpha-D-Glucose <=> beta-D-Glucose (R01602, EC 5.1.3.3). Catalysed by aldose 1-epimerase: CELL2_03345.
beta-D-Glucose <=> beta-D-Glucose 6-phosphate. ATP + beta-D-Glucose <=> ADP + beta-D-Glucose 6-phosphate (R01600, EC 2.7.1.2). Catalysed by glucokinase: CELL2_06885.
CMP <=> Cytidine. CMP + H2O <=> Cytidine + Orthophosphate (R00511, EC 3.1.3.5). Catalysed by 5'/3'-nucleotidase: CELL2_05945; 5'-nucleotidase / UDP-sugar diphosphatase: ushA.
Cytidine <=> Uridine. Cytidine + H2O <=> Uridine + Ammonia (R01878, EC 3.5.4.5). Catalysed by cytidine deaminase: CELL2_00435.
Uracil <=> Pseudouridine 5'-phosphate. Uracil + D-Ribose 5-phosphate <=> Pseudouridine 5'-phosphate + H2O (R01055, EC 4.2.1.70). Catalysed by pseudouridylate synthase: CELL2_06915.
Cytidine <=> Cytosine. Cytidine + Orthophosphate <=> Cytosine + alpha-D-Ribose 1-phosphate (R02296, EC 2.4.2.2). Catalysed by pyrimidine-nucleoside phosphorylase: CELL2_05990.
CMP <=> Cytidine. ATP + Cytidine <=> ADP + CMP (R00513, EC 2.7.1.48). Catalysed by uridine kinase: CELL2_00930.
CMP <=> Cytidine. UTP + Cytidine <=> UDP + CMP (R00516). Catalysed by uridine kinase: CELL2_00930.
CMP <=> Cytidine. GTP + Cytidine <=> GDP + CMP (R00517, EC 2.7.1.48). Catalysed by uridine kinase: CELL2_00930.
CMP <=> Cytidine. dATP + Cytidine <=> dADP + CMP (R01548). Catalysed by uridine kinase: CELL2_00930.
CMP <=> Cytidine. dGTP + Cytidine <=> dGDP + CMP (R02091). Catalysed by uridine kinase: CELL2_00930.
CMP <=> Cytidine. dCTP + Cytidine <=> dCDP + CMP (R02371). Catalysed by uridine kinase: CELL2_00930.
CMP <=> Cytidine. dUTP + Cytidine <=> dUDP + CMP (R02372). Catalysed by uridine kinase: CELL2_00930.
CDP <=> CMP. ATP + CMP <=> ADP + CDP (R00512, EC 2.7.4.25). Catalysed by CMP/dCMP kinase: cmk (CELL2_07025).
dUDP <=> dUMP. ATP + dUMP <=> ADP + dUDP (R02098, EC 2.7.4.9). Catalysed by dTMP kinase: CELL2_08560.
dUMP <=> dCMP. dCMP + H2O <=> dUMP + Ammonia (R01663, EC 3.5.4.12). Catalysed by dCMP deaminase: CELL2_02725.
dUTP <=> UTP. UTP + Formate <=> dUTP + CO2 + H2O (R11635, EC 1.1.98.6). Catalysed by ribonucleoside-triphosphate reductase (formate): CELL2_02830.
CTP <=> dCTP. CTP + Formate <=> dCTP + CO2 + H2O (R11636, EC 1.1.98.6). Catalysed by ribonucleoside-triphosphate reductase (formate): CELL2_02830.
